A KEGG organism pathway
Organism: Leuconostoc mesenteroides subsp. mesenteroides J18 (Prokaryotes > Bacteria > Bacilli > Leuconostoc)
Genes are placed on KEGG's reference pathway by orthology. The organism may not use every step.

## Reaction sequence 1
1) D-Fructose 6-phosphate => D-Glucosamine 6-phosphate. L-Glutamine + D-Fructose 6-phosphate <=> L-Glutamate + D-Glucosamine 6-phosphate (R00768, EC 2.6.1.16). Catalysed by glutamine---fructose-6-phosphate transaminase (isomerizing): MI1_03110.
2) D-Glucosamine 6-phosphate => alpha-D-Glucosamine 1-phosphate. alpha-D-Glucosamine 1-phosphate <=> D-Glucosamine 6-phosphate (R02060, EC 5.4.2.10). Catalysed by phosphoglucosamine mutase: MI1_07025.
3) alpha-D-Glucosamine 1-phosphate => N-Acetyl-alpha-D-glucosamine 1-phosphate. Acetyl-CoA + alpha-D-Glucosamine 1-phosphate <=> CoA + N-Acetyl-alpha-D-glucosamine 1-phosphate (R05332, EC 2.3.1.157). Catalysed by bifunctional UDP-N-acetylglucosamine pyrophosphorylase / glucosamine-1-phosphate N-acetyltransferase: glmU (MI1_07230).
4) N-Acetyl-alpha-D-glucosamine 1-phosphate => UDP-N-acetyl-alpha-D-glucosamine. UTP + N-Acetyl-alpha-D-glucosamine 1-phosphate <=> Diphosphate + UDP-N-acetyl-alpha-D-glucosamine (R00416, EC 2.7.7.23). Catalysed by bifunctional UDP-N-acetylglucosamine pyrophosphorylase / glucosamine-1-phosphate N-acetyltransferase: glmU.
5) UDP-N-acetyl-alpha-D-glucosamine => UDP-N-acetyl-3-(1-carboxyvinyl)-D-glucosamine. Phosphoenolpyruvate + UDP-N-acetyl-alpha-D-glucosamine <=> UDP-N-acetyl-3-(1-carboxyvinyl)-D-glucosamine + Orthophosphate (R00660, EC 2.5.1.7). Catalysed by UDP-N-acetylglucosamine 1-carboxyvinyltransferase: MI1_01965.
6) UDP-N-acetyl-3-(1-carboxyvinyl)-D-glucosamine => UDP-N-acetylmuramate. UDP-N-acetylmuramate + NAD+ <=> UDP-N-acetyl-3-(1-carboxyvinyl)-D-glucosamine + NADH + H+ (R03191, EC 1.3.1.98). Catalysed by UDP-N-acetylmuramate dehydrogenase: MI1_07045. Alternatively: UDP-N-acetylmuramate + NADP+ <=> UDP-N-acetyl-3-(1-carboxyvinyl)-D-glucosamine + NADPH + H+ (R03192, EC 1.3.1.98). Catalysed by UDP-N-acetylmuramate dehydrogenase: MI1_07045.

## Reaction sequence 2
1) D-Glucose 1-phosphate => dTDP-glucose. dTTP + D-Glucose 1-phosphate <=> Diphosphate + dTDP-glucose (R02328, EC 2.7.7.24). Catalysed by glucose-1-phosphate thymidylyltransferase: MI1_06280.
2) dTDP-glucose => dTDP-4-oxo-6-deoxy-D-glucose. dTDP-glucose <=> dTDP-4-oxo-6-deoxy-D-glucose + H2O (R06513, EC 4.2.1.46). Catalysed by dTDP-glucose 4,6-dehydratase: MI1_06270.
3) dTDP-4-oxo-6-deoxy-D-glucose <=> dTDP-4-dehydro-beta-L-rhamnose (R06514, EC 5.1.3.13). Catalysed by dTDP-4-dehydrorhamnose 3,5-epimerase: MI1_06275.
4) dTDP-4-dehydro-beta-L-rhamnose => dTDP-L-rhamnose. dTDP-L-rhamnose + NADP+ <=> dTDP-4-dehydro-beta-L-rhamnose + NADPH + H+ (R02777, EC 1.1.1.133). Catalysed by dTDP-4-dehydrorhamnose reductase: MI1_06265.

## Reaction sequence 3
1) alpha-D-Glucose => alpha-D-Glucose 6-phosphate. ATP + alpha-D-Glucose <=> ADP + alpha-D-Glucose 6-phosphate (R01786, EC 2.7.1.2). Catalysed by glucokinase: MI1_03070.
2) alpha-D-Glucose 6-phosphate => D-Glucose 1-phosphate. D-Glucose 1-phosphate <=> alpha-D-Glucose 6-phosphate (R00959, EC 5.4.2.2). Catalysed by phosphoglucomutase: MI1_02735.
3) D-Glucose 1-phosphate => UDP-glucose. UTP + D-Glucose 1-phosphate <=> Diphosphate + UDP-glucose (R00289, EC 2.7.7.9). Catalysed by UTP--glucose-1-phosphate uridylyltransferase: MI1_02700.

## Reaction sequence 4
1) alpha-D-Galactose => alpha-D-Galactose 1-phosphate. ATP + alpha-D-Galactose <=> ADP + alpha-D-Galactose 1-phosphate (R01092, EC 2.7.1.6). Catalysed by galactokinase: MI1_04100, MI1_05750.
2) alpha-D-Galactose 1-phosphate => UDP-alpha-D-galactose. UDP-glucose + alpha-D-Galactose 1-phosphate <=> D-Glucose 1-phosphate + UDP-alpha-D-galactose (R00955, EC 2.7.7.12). Catalysed by UDPglucose--hexose-1-phosphate uridylyltransferase: MI1_04105.

## Reaction sequence 5
1) UDP-glucose <=> UDP-alpha-D-galactose (R00291, EC 5.1.3.2). Catalysed by UDP-glucose 4-epimerase: MI1_01170.
2) UDP-alpha-D-galactose <=> UDP-alpha-D-galactofuranose (R00505, EC 5.4.99.9). Catalysed by UDP-galactopyranose mutase: MI1_06175.

## Reaction sequence 6 (genes listed for only part of it)
1) D-Ribulose 5-phosphate => D-Arabinose 5-phosphate. D-Arabinose 5-phosphate <=> D-Ribulose 5-phosphate (R01530, EC 5.3.1.13). Catalysed by arabinose-5-phosphate isomerase: MI1_03685.
2) D-Arabinose 5-phosphate => 3-Deoxy-D-manno-octulosonate 8-phosphate. 3-Deoxy-D-manno-octulosonate 8-phosphate + Orthophosphate <=> Phosphoenolpyruvate + D-Arabinose 5-phosphate + H2O (R03254, EC 2.5.1.55). Catalysed by 2-dehydro-3-deoxyphosphooctonate aldolase (KDO 8-P synthase): MI1_03690.
3) 3-Deoxy-D-manno-octulosonate 8-phosphate => 3-Deoxy-D-manno-octulosonate. Reaction R03350. No gene is listed for this step.
4) 3-Deoxy-D-manno-octulosonate => CMP-3-deoxy-D-manno-octulosonate. Reaction R03351. No gene is listed for this step.

## Further reactions
* D-Fructose 6-phosphate <=> D-Mannose 6-phosphate. D-Mannose 6-phosphate <=> D-Fructose 6-phosphate (R00772, EC 5.3.1.8). Catalysed by mannose-6-phosphate isomerase: MI1_07665.
* alpha-D-Glucose 6-phosphate <=> D-Fructose 6-phosphate (R13199, EC 5.3.1.9). Catalysed by glucose-6-phosphate isomerase: pgi (MI1_01515).
* UDP-L-arabinose <=> UDP-L-arabinofuranose (R09009, EC 5.4.99.9). Catalysed by UDP-galactopyranose mutase: MI1_06175.
* D-Fructose => D-Fructose 6-phosphate. ATP + D-Fructose <=> ADP + D-Fructose 6-phosphate (R00760, EC 2.7.1.4). Catalysed by fructokinase: MI1_01200, MI1_09856.

The pathway described above: Biosynthesis of nucleotide sugars - Leuconostoc mesenteroides subsp. mesenteroides J18
KEGG pathway lmm01250
Class: Pathway map

## Modules complete in this genome
* UDP-Glc biosynthesis, Glc => UDP-Glc (M00549)
* UDP-Gal biosynthesis, Gal => UDP-Gal (M00554)
* dTDP-L-Rha biosynthesis, Glc-1P => dTDP-L-Rha (M00793)
* UDP-GlcNAc biosynthesis, prokaryotes, Fru-6P => UDP-GlcNAc (M00909)
* UDP-MurNAc biosynthesis, Fru-6P => UDP-MurNAc (M00995)
* UDP-Galf biosynthesis, UDP-Glc => UDP-Galf (M01004)
